One subsystem of KBase model GCF_000830005.1, a genome-scale metabolic model of Streptomyces vietnamensis: 5 reactions and 19 genes.
The model file names no subsystems; reactions are grouped by the subsystem or pathway that their identifiers have in BiGG, VMH, KEGG or MetaCyc, so a group may be only a fragment of its pathway.

1. L-lysine carboxy-lyase (cadaverine-forming), EC 4.1.1.18
   L-Lysine + H+ => CO2 + Cadaverine  (cytosol)
   Genes: SVTN_RS36695

2. 6-Amino-2-oxohexanoate cyclation
   2-Oxo-6-aminocaproate => H2O + H+ + delta1-Piperideine-2-carboxylate  (cytosol)

3. Butanoyl-CoA:(acceptor) 2,3-oxidoreductase, EC 1.3.1.44, 1.3.8.1
   NADH + H+ + Crotonyl-CoA => NAD + Butyryl-CoA  (cytosol)
   Genes: SVTN_RS03535 and SVTN_RS13700 and SVTN_RS32305 and SVTN_RS36670 and SVTN_RS06540 and SVTN_RS14885 and SVTN_RS35765 and SVTN_RS36675 and SVTN_RS35780 and SVTN_RS31765 and SVTN_RS32190 and SVTN_RS34415 and SVTN_RS30185 and SVTN_RS07995 and SVTN_RS29860 and SVTN_RS21790

4. L-Lysine:oxygen 2-oxidoreductase (decarboxylating), EC 1.13.12.2
   O2 + L-Lysine => H2O + CO2 + 5-Aminopentanamide  (cytosol)
   Genes: SVTN_RS06660

5. 5-Aminopentanamide amidohydrolase, EC 3.5.1.30
   H2O + 5-Aminopentanamide => NH3 + 5-Aminopentanoate  (cytosol)
   Genes: SVTN_RS06665

Subsystem: Lysine degradation